Lactobacillus crispatus strain UMNLC23 (Tjmoutinho/Lactobacillus): Geraniol degradation
Organism: Lactobacillus crispatus
3 reactions and 1 gene.
The model file names no subsystems; reactions are grouped by the subsystem or pathway that their identifiers have in BiGG, VMH, KEGG or MetaCyc, so a group may be only a fragment of its pathway.

reaction | equation | compartment | EC | gene rule | PMID
rxn07875 | H2O + NAD + Geranial <=> NADH + 2 H+ + Geranic acid | cytosol | 1.2.1.-, 1.2.1.86 | 47770__SBML_DOTYSBML_DOT__peg_._408 | -
rxn07876 | H2O + NAD + (R)-(+)-Citronellal <=> NADH + 2 H+ + Citronellate | cytosol | 1.2.1.- | 47770__SBML_DOTYSBML_DOT__peg_._408 | -
rxn07885 | H2O + NAD + (S)-(-)-Citronellal <=> NADH + 2 H+ + Citronellate | cytosol | 1.2.1.- | 47770__SBML_DOTYSBML_DOT__peg_._408 | -